Aminobenzoate degradation in Escherichia coli 99 1805
Subsystem of AGORA2 Escherichia coli 99 1805, a genome-scale metabolic model of Escherichia coli 99 1805, version 2.01. It holds 4 reactions and 7 genes.

1. 4 hydroxybenzoate carboxy lyase phenol forming (4HBZCL)
   4-hydroxybenzoate + H+ <=> CO2 + Phenol  (cytosol)
   Genes: BC69_RS24550
   MetaNetX MNXR7063

2. 4-Nitrophenyl phosphate phosphohydrolase (4NTPPH2), EC 3.1.3.1, 3.1.3.2, 3.1.3.41
   4-nitrophenyl phosphate(2-) + H2O => H+ + phosphate + 4-Hydroxynitrobenzene, p-Nitrophenol  (cytosol)
   Genes: (BC69_RS02525 or WP_001301493.1) or (WP_000114286.1 or WP_000985542.1)
   MetaNetX MNXR6332

3. ATP:anthranilate N-adenylyltransferase (AAT)
   anthranilate + ATP <=> N-Adenylylanthranilate + Diphosphate  (cytosol)
   Genes: BC69_RS01295

4. Acylamide aminohydrolase (BZAMAH), EC 3.5.1.4
   Benzamide + H2O => benzoate + Ammonium  (cytosol)
   Genes: BC69_RS01670
   MetaNetX MNXR93869

Genes: BC69_RS24550, BC69_RS02525, WP_001301493.1, WP_000114286.1, WP_000985542.1, BC69_RS01295, BC69_RS01670